Sphingolipid metabolism in Lactiplantibacillus plantarum
Subsystem of 1590.4735 (emmamglass/ProbioticsAndWomensHealth), a genome-scale metabolic model of Lactiplantibacillus plantarum. It holds 3 reactions and 5 genes.
The model file names no subsystems; reactions are grouped by the subsystem or pathway that their identifiers have in BiGG, VMH, KEGG or MetaCyc, so a group may be only a fragment of its pathway.
The model names genes by KEGG entries, such as vir:X953_15095. These are probably homologs, not this organism's own genes.

1. Sulfatide sulfohydrolase (rxn06798_c), EC 3.1.6.1, 3.1.6.8
   Sulfatide + H2O <-> Cerebroside + Sulfate + H+  (cytosol)
   Genes: vir:X953_15095

2. Digalactosylceramide galactohydrolase (rxn33707_c), EC 3.2.1.22
   Digalactosylceramide + H2O <-> beta D-Galactose + Cerebroside  (cytosol)
   Genes: lps:LPST_C2855

3. R06099 (rxn15402_c), EC 3.2.1.23
   LacCer + H2O <-> alpha-D-Galactose + Glucocerebroside  (cytosol)
   Genes: lpl:lp_3484 or lrs:PX52LOC_03356 or lps:LPST_C2853

Genes: vir:X953_15095, lpl:lp_3484, lrs:PX52LOC_03356, lps:LPST_C2853, lps:LPST_C2855